iCre1355_mixo (pramotec/GSMN_chlamy): Starch metabolism
Organism: Chlamydomonas reinhardtii
6 reactions and 30 genes.

1. glucose-1-phosphate adenylyltransferase (chloroplast) (GLPThi), EC 2.7.7.27
   ATP + D-Glucose 1-phosphate => ADPglucose + Diphosphate  (chloroplast)
   Genes: (Cre13.g567950.t1.2 or Cre07.g331300.t1.2 or Cre16.g683450.t1.2) and Cre03.g188250.t1.2

2. starch synthase (300 glc units) (chloroplast) (STARCH300S)
   300 ADPglucose + H2O => 300 ADP + 300 H+ + starch n=300 repeat units (80 repeat units amylose, 220 repeat units amylopectin, corresponds to maize starch)  (chloroplast)
   Genes: (Cre06.g289850.t1.1 or Cre06.g270100.t1.1 or Cre10.g444700.t1.1) and (Cre12.g521700.t1.2 or Cre03.g185250.t1.2 or Cre16.g665800.t1.2 or Cre16.g663850.t1.1 or (Cre06.g282000.t1.1 or Cre06.g282000.t2.1) or (Cre13.g579598.t1.1 or Cre13.g579598.t2.1) or Cre13.g579582.t1.1 or (Cre04.g215150.t1.2 or Cre04.g215150.t2.1))

3. degradation of starch300 by phosphorylase, amylase, dextrinase, maltase (chloroplast), 1:5 glc-A:g1p (dark-dep rxn) (STARCH300DEGR2A)
   49 H2O + 250 Phosphate + starch n=300 repeat units (80 repeat units amylose, 220 repeat units amylopectin, corresponds to maize starch) => 250 D-Glucose 1-phosphate + 50 alpha-D-glucose  (chloroplast)
   Genes: Cre03.g194700.t1.1 and (Cre07.g336950.t1.1 or Cre12.g552200.t1.2) and (Cre11.g476650.t1.1 or Cre03.g207713.t1.1) and ((Cre08.g385500.t1.2 or Cre08.g385500.t2.1) or Cre08.g362450.t1.2 or Cre08.g384750.t1.1) and (Cre06.g307150.t1.1 or Cre06.g270350.t1.1 or Cre01.g044100.t1.2) Closed in the default model.

4. degradation of starch300 by phosphorylase, amylase, dextrinase, maltase (chloroplast), 1:5 glc-B:g1p (dark-dep rxn) (STARCH300DEGR2B)
   49 H2O + 250 Phosphate + starch n=300 repeat units (80 repeat units amylose, 220 repeat units amylopectin, corresponds to maize starch) => 250 D-Glucose 1-phosphate + 50 beta-D-glucose  (chloroplast)
   Genes: Cre03.g194700.t1.1 and (Cre07.g336950.t1.1 or Cre12.g552200.t1.2) and (Cre11.g476650.t1.1 or Cre03.g207713.t1.1) and ((Cre08.g385500.t1.2 or Cre08.g385500.t2.1) or Cre08.g362450.t1.2 or Cre08.g384750.t1.1) and (Cre06.g307150.t1.1 or Cre06.g270350.t1.1 or Cre01.g044100.t1.2) Closed in the default model.

5. degradation of starch300 by phosphorylase, amylase, dextrinase, maltase (chloroplast), 1:3 glc-A:g1p (light-dep rxn) (STARCH300DEGRA)
   74 H2O + 225 Phosphate + starch n=300 repeat units (80 repeat units amylose, 220 repeat units amylopectin, corresponds to maize starch) => 225 D-Glucose 1-phosphate + 75 alpha-D-glucose  (chloroplast)
   Genes: Cre03.g194700.t1.1 and (Cre07.g336950.t1.1 or Cre12.g552200.t1.2) and (Cre11.g476650.t1.1 or Cre03.g207713.t1.1) and ((Cre08.g385500.t1.2 or Cre08.g385500.t2.1) or Cre08.g362450.t1.2 or Cre08.g384750.t1.1) and (Cre06.g307150.t1.1 or Cre06.g270350.t1.1 or Cre01.g044100.t1.2)

6. degradation of starch300 by phosphorylase, amylase, dextrinase, maltase (chloroplast), 1:3 glc-B:g1p (light-dep rxn) (STARCH300DEGRB)
   74 H2O + 225 Phosphate + starch n=300 repeat units (80 repeat units amylose, 220 repeat units amylopectin, corresponds to maize starch) => 225 D-Glucose 1-phosphate + 75 beta-D-glucose  (chloroplast)
   Genes: Cre03.g194700.t1.1 and (Cre07.g336950.t1.1 or Cre12.g552200.t1.2) and (Cre11.g476650.t1.1 or Cre03.g207713.t1.1) and ((Cre08.g385500.t1.2 or Cre08.g385500.t2.1) or Cre08.g362450.t1.2 or Cre08.g384750.t1.1) and (Cre06.g307150.t1.1 or Cre06.g270350.t1.1 or Cre01.g044100.t1.2)